A KEGG organism pathway
Organism: Cobetia sp. cqz5-12 (Prokaryotes > Bacteria > other Gammaproteobacteria > Cobetia)
Derived from the reference map by orthology, which does not show that the pathway is active here.
Only part of this genome's gene assignments is listed here.

Reaction sequence 1:
Step 1: Uracil <=> 5,6-Dihydrouracil. 5,6-Dihydrouracil + NAD+ <=> Uracil + NADH + H+ (R00977, EC 1.3.1.1). Catalysed by dihydropyrimidine dehydrogenase (NAD+) subunit PreT: F8A90_02050; dihydropyrimidine dehydrogenase (NAD+) subunit PreA: preA (F8A90_02045).
Step 2: 5,6-Dihydrouracil <=> 3-Ureidopropionate. 5,6-Dihydrouracil + H2O <=> 3-Ureidopropionate (R02269, EC 3.5.2.2). Catalysed by dihydropyrimidinase: hydA (F8A90_02055).
Step 3: 3-Ureidopropionate => beta-Alanine. 3-Ureidopropionate + H2O <=> beta-Alanine + CO2 + Ammonia (R00905, EC 3.5.1.6). Catalysed by beta-ureidopropionase: F8A90_02060; beta-ureidopropionase / N-carbamoyl-L-amino-acid hydrolase: F8A90_07720, F8A90_09670.
Step 4: New starting compound: Thymine <=> (R)-5,6-Dihydrothymine. (R)-5,6-Dihydrothymine + NAD+ <=> Thymine + NADH + H+ (R11026, EC 1.3.1.1). Catalysed by dihydropyrimidine dehydrogenase (NAD+) subunit PreT: F8A90_02050; dihydropyrimidine dehydrogenase (NAD+) subunit PreA: preA.
Step 5: (R)-5,6-Dihydrothymine <=> (R)-3-Ureidoisobutyrate. (R)-5,6-Dihydrothymine + H2O <=> (R)-3-Ureidoisobutyrate (R03055, EC 3.5.2.2). Catalysed by dihydropyrimidinase: hydA.
Step 6: (R)-3-Ureidoisobutyrate => (R)-3-Amino-2-methylpropanoate. (R)-3-Ureidoisobutyrate + H2O <=> (R)-3-Amino-2-methylpropanoate + CO2 + Ammonia (R04666, EC 3.5.1.6). Catalysed by beta-ureidopropionase: F8A90_02060; beta-ureidopropionase / N-carbamoyl-L-amino-acid hydrolase: F8A90_07720, F8A90_09670.

Reaction sequence 2:
Step 1: UDP => dUDP. dUDP + Thioredoxin disulfide + H2O <=> Thioredoxin + UDP (R02018, EC 1.17.4.1). Catalysed by ribonucleoside-diphosphate reductase alpha chain: F8A90_01780; ribonucleoside-diphosphate reductase beta chain: F8A90_01775.
Step 2: dUDP <=> dUTP. ATP + dUDP <=> ADP + dUTP (R02331, EC 2.7.4.6). Catalysed by nucleoside-diphosphate kinase: F8A90_14615.
Step 3: dUTP => dUMP. dUTP + H2O <=> dUMP + Diphosphate (R02100, EC 3.6.1.23). Catalysed by dUTP diphosphatase: F8A90_15860.
Step 4: dUMP => dTMP. dUMP + 5,10-Methylenetetrahydrofolate <=> Dihydrofolate + dTMP (R02101, EC 2.1.1.45). Catalysed by thymidylate synthase: F8A90_13395.
Step 5: dTMP => dTDP. ATP + dTMP <=> ADP + dTDP (R02094, EC 2.7.4.9). Catalysed by dTMP kinase: F8A90_04465.
Step 6: dTDP <=> dTTP. ATP + dTDP <=> ADP + dTTP (R02093, EC 2.7.4.6). Catalysed by nucleoside-diphosphate kinase: F8A90_14615.

Reaction sequence 3:
Step 1: UMP <=> UDP. ATP + UMP <=> ADP + UDP (R00158, EC 2.7.4.22). Catalysed by uridylate kinase: pyrH (F8A90_15720).
Step 2: UDP <=> UTP. ATP + UDP <=> ADP + UTP (R00156, EC 2.7.4.6). Catalysed by nucleoside-diphosphate kinase: F8A90_14615.
Step 3: UTP => CTP. ATP + UTP + Ammonia <=> ADP + Orthophosphate + CTP (R00571, EC 6.3.4.2). Catalysed by CTP synthase: F8A90_15445. Alternatively: ATP + UTP + L-Glutamine + H2O <=> ADP + Orthophosphate + CTP + L-Glutamate (R00573, EC 6.3.4.2). Catalysed by CTP synthase: F8A90_15445.
Step 4: CTP <=> CDP. ATP + CDP <=> ADP + CTP (R00570, EC 2.7.4.6). Catalysed by nucleoside-diphosphate kinase: F8A90_14615.

Reaction sequence 4:
Step 1: ADP => dADP. dADP + Thioredoxin disulfide + H2O <=> Thioredoxin + ADP (R02017, EC 1.17.4.1). Catalysed by ribonucleoside-diphosphate reductase alpha chain: F8A90_01780; ribonucleoside-diphosphate reductase beta chain: F8A90_01775.
Step 2: dADP => dATP. ATP + dADP <=> ADP + dATP (R01137, EC 2.7.4.6). Catalysed by nucleoside-diphosphate kinase: F8A90_14615.
Step 3: New starting compound: GDP => dGDP. dGDP + Thioredoxin disulfide + H2O <=> GDP + Thioredoxin (R02019, EC 1.17.4.1). Catalysed by ribonucleoside-diphosphate reductase alpha chain: F8A90_01780; ribonucleoside-diphosphate reductase beta chain: F8A90_01775.
Step 4: dGDP => dGTP. ATP + dGDP <=> ADP + dGTP (R01857, EC 2.7.4.6). Catalysed by nucleoside-diphosphate kinase: F8A90_14615.
Step 5: New starting compound: CDP => dCDP. dCDP + Thioredoxin disulfide + H2O <=> Thioredoxin + CDP (R02024, EC 1.17.4.1). Catalysed by ribonucleoside-diphosphate reductase alpha chain: F8A90_01780; ribonucleoside-diphosphate reductase beta chain: F8A90_01775.
Step 6: dCDP <=> dCTP. ATP + dCDP <=> ADP + dCTP (R02326, EC 2.7.4.6). Catalysed by nucleoside-diphosphate kinase: F8A90_14615.
Step 7: New starting compound: UDP => dUDP. Reaction R02018 (F8A90_01780, F8A90_01775), as in step 1 of reaction sequence 2.
Step 8: dUDP <=> dUTP. Reaction R02331 (F8A90_14615), as in step 2 of reaction sequence 2.

Reaction sequence 5:
Step 1: L-Glutamine => Carbamoyl phosphate. 2 ATP + L-Glutamine + HCO3- + H2O <=> 2 ADP + Orthophosphate + L-Glutamate + Carbamoyl phosphate (R00575, EC 6.3.5.5). Catalysed by carbamoyl-phosphate synthase large subunit: carB (F8A90_00680); carbamoyl-phosphate synthase small subunit: carA (F8A90_00675).
Step 2: Carbamoyl phosphate => N-Carbamoyl-L-aspartate. Carbamoyl phosphate + L-Aspartate <=> Orthophosphate + N-Carbamoyl-L-aspartate (R01397, EC 2.1.3.2). Catalysed by aspartate carbamoyltransferase catalytic subunit: F8A90_00215.
Step 3: N-Carbamoyl-L-aspartate <=> (S)-Dihydroorotate. (S)-Dihydroorotate + H2O <=> N-Carbamoyl-L-aspartate (R01993, EC 3.5.2.3). Catalysed by dihydroorotase: F8A90_00220, F8A90_08975.
Step 4: (S)-Dihydroorotate <=> Orotate. (S)-Dihydroorotate + Quinone <=> Orotate + Hydroquinone (R01868, EC 1.3.5.2). Catalysed by dihydroorotate dehydrogenase: F8A90_14140.
Step 5: Orotate + 5-Phospho-alpha-D-ribose 1-diphosphate <=> Orotidine 5'-phosphate. Orotidine 5'-phosphate + Diphosphate <=> Orotate + 5-Phospho-alpha-D-ribose 1-diphosphate (R01870, EC 2.4.2.10). Catalysed by orotate phosphoribosyltransferase: pyrE (F8A90_17080).
Step 6: Orotidine 5'-phosphate => UMP. Orotidine 5'-phosphate <=> UMP + CO2 (R00965, EC 4.1.1.23). Catalysed by orotidine-5'-phosphate decarboxylase: pyrF (F8A90_03845).

Further reactions:
Uracil => UMP. UMP + Diphosphate <=> Uracil + 5-Phospho-alpha-D-ribose 1-diphosphate (R00966, EC 2.4.2.9). Catalysed by uracil phosphoribosyltransferase: F8A90_12045; pyrimidine operon attenuation protein / uracil phosphoribosyltransferase: pyrR (F8A90_00210).
UMP => Uridine. UMP + H2O <=> Uridine + Orthophosphate (R00963, EC 3.1.3.5). Catalysed by 5'-nucleotidase: F8A90_05030; 5'/3'-nucleotidase: surE (F8A90_13205); 5'-nucleotidase / UDP-sugar diphosphatase: F8A90_08315.
UMP => Uracil. UMP + H2O <=> Uracil + D-Ribose 5-phosphate (R12955, EC 3.2.2.10). Catalysed by pyrimidine/purine-5'-nucleotide nucleosidase: F8A90_11720.
Uridine => Uracil. Uridine + H2O <=> Uracil + D-Ribose (R01080, EC 3.2.2.3, 3.2.2.8). Catalysed by pyrimidine-specific ribonucleoside hydrolase: rihA (F8A90_09580).
Uridine <=> Uracil. Uridine + Orthophosphate <=> Uracil + alpha-D-Ribose 1-phosphate (R01876, EC 2.4.2.2). Catalysed by purine/pyrimidine-nucleoside phosphorylase: F8A90_12575.
dUMP => dUDP. ATP + dUMP <=> ADP + dUDP (R02098, EC 2.7.4.9). Catalysed by dTMP kinase: F8A90_04465.
dUMP => Deoxyuridine. dUMP + H2O <=> Deoxyuridine + Orthophosphate (R02102, EC 3.1.3.5). Catalysed by 5'-nucleotidase: F8A90_05030; 5'/3'-nucleotidase: surE; 5'-nucleotidase / UDP-sugar diphosphatase: F8A90_08315.
dTMP => Thymidine. dTMP + H2O <=> Thymidine + Orthophosphate (R01569, EC 3.1.3.5). Catalysed by 5'-nucleotidase: F8A90_05030; 5'/3'-nucleotidase: surE; 5'-nucleotidase / UDP-sugar diphosphatase: F8A90_08315.
dTMP => Thymine. dTMP + H2O <=> Thymine + 2-Deoxy-D-ribose 1-phosphate (R12956, EC 3.2.2.10). Catalysed by pyrimidine/purine-5'-nucleotide nucleosidase: F8A90_11720.
Thymidine <=> Thymine + 2-Deoxy-D-ribose 1-phosphate. Thymidine + Orthophosphate <=> Thymine + 2-Deoxy-D-ribose 1-phosphate (R01570, EC 2.4.2.2). Catalysed by purine/pyrimidine-nucleoside phosphorylase: F8A90_12575.
dTTP => dTMP. dTTP + H2O <=> dTMP + Diphosphate (R11323, EC 3.6.1.9). Catalysed by nucleoside triphosphate diphosphatase: mazG (F8A90_04655).
UTP => UMP. UTP + H2O <=> UMP + Diphosphate (R00662, EC 3.6.1.9). Catalysed by nucleoside triphosphate diphosphatase: mazG.
CTP => CMP. CTP + H2O <=> CMP + Diphosphate (R00515, EC 3.6.1.9). Catalysed by nucleoside triphosphate diphosphatase: mazG.
CMP => Cytosine. CMP + H2O <=> Cytosine + D-Ribose 5-phosphate (R00510, EC 3.2.2.10). Catalysed by pyrimidine/purine-5'-nucleotide nucleosidase: F8A90_11720.
Cytosine => Uracil. Cytosine + H2O <=> Uracil + Ammonia (R00974, EC 3.5.4.1). Catalysed by cytosine/creatinine deaminase: F8A90_04830.
Cytosine <=> Cytidine. Cytidine + Orthophosphate <=> Cytosine + alpha-D-Ribose 1-phosphate (R02296, EC 2.4.2.2). Catalysed by purine/pyrimidine-nucleoside phosphorylase: F8A90_12575.
CMP => Cytidine. CMP + H2O <=> Cytidine + Orthophosphate (R00511, EC 3.1.3.5). Catalysed by 5'-nucleotidase: F8A90_05030; 5'/3'-nucleotidase: surE; 5'-nucleotidase / UDP-sugar diphosphatase: F8A90_08315.
CMP <=> CDP. ATP + CMP <=> ADP + CDP (R00512, EC 2.7.4.25). Catalysed by CMP/dCMP kinase: F8A90_13500.
dCMP => Deoxycytidine. dCMP + H2O <=> Deoxycytidine + Orthophosphate (R01664, EC 3.1.3.5). Catalysed by 5'-nucleotidase: F8A90_05030; 5'/3'-nucleotidase: surE; 5'-nucleotidase / UDP-sugar diphosphatase: F8A90_08315.
dCMP <=> dCDP. ATP + dCMP <=> ADP + dCDP (R01665, EC 2.7.4.25). Catalysed by CMP/dCMP kinase: F8A90_13500.
2'-Deoxy-5-hydroxymethylcytidine-5'-diphosphate => 2'-Deoxy-5-hydroxymethylcytidine-5'-triphosphate. 2'-Deoxy-5-hydroxymethylcytidine-5'-diphosphate + ATP <=> 2'-Deoxy-5-hydroxymethylcytidine-5'-triphosphate + ADP (R00139, EC 2.7.4.6). Catalysed by nucleoside-diphosphate kinase: F8A90_14615.
dCTP => dUTP. dCTP + H2O <=> dUTP + Ammonia (R02325, EC 3.5.4.13). Catalysed by dCTP deaminase: F8A90_11785.
Cytidine => Cytosine. Cytidine + H2O <=> Cytosine + D-Ribose (R02137, EC 3.2.2.8). Catalysed by pyrimidine-specific ribonucleoside hydrolase: rihA.
5-Methylcytosine => Thymine. 5-Methylcytosine + H2O <=> Thymine + Ammonia (R01411, EC 3.5.4.1). Catalysed by cytosine/creatinine deaminase: F8A90_04830.
2',3'-Cyclic UMP => 3'-UMP. 2',3'-Cyclic UMP + H2O <=> 3'-UMP (R03538, EC 3.1.4.16). Catalysed by 2',3'-cyclic-nucleotide 2'-phosphodiesterase / 3'-nucleotidase: F8A90_07860.
3'-UMP => Uridine. 3'-UMP + H2O <=> Uridine + Orthophosphate (R01877, EC 3.1.3.6). Catalysed by 2',3'-cyclic-nucleotide 2'-phosphodiesterase / 3'-nucleotidase: F8A90_07860; 5'/3'-nucleotidase: surE.
2',3'-Cyclic CMP => 3'-CMP. 2',3'-Cyclic CMP + H2O <=> 3'-CMP (R03929, EC 3.1.4.16). Catalysed by 2',3'-cyclic-nucleotide 2'-phosphodiesterase / 3'-nucleotidase: F8A90_07860.
3'-CMP => Cytidine. 3'-CMP + H2O <=> Cytidine + Orthophosphate (R02370, EC 3.1.3.6). Catalysed by 2',3'-cyclic-nucleotide 2'-phosphodiesterase / 3'-nucleotidase: F8A90_07860; 5'/3'-nucleotidase: surE.

The pathway described above: Pyrimidine metabolism - Cobetia sp. cqz5-12
KEGG pathway cobc00240
Class: Metabolism > Nucleotide metabolism

Modules complete in this genome:
Pyrimidine degradation, uracil => beta-alanine, thymine => 3-aminoisobutanoate (M00046)
Pyrimidine ribonucleotide biosynthesis, UMP => UDP/UTP,CDP/CTP (M00052)
Deoxyribonucleotide biosynthesis, ADP/GDP/CDP/UDP => dATP/dGTP/dCTP/dUTP (M00053)
Pyrimidine deoxyribonucleotide biosynthesis, UDP => dTTP (M00938)
